Fructose and mannose metabolism in Hallella bergensis DSM 17361
Subsystem of 585502.3 (emmamglass/ProbioticsAndWomensHealth), a genome-scale metabolic model of Hallella bergensis DSM 17361. It holds 15 reactions and 20 genes.
The model file names no subsystems; reactions are grouped by the subsystem or pathway that their identifiers have in BiGG, VMH, KEGG or MetaCyc, so a group may be only a fragment of its pathway.
Identifiers like ful:C4N20_04100 are KEGG genes, often of other species, which seem to stand in for this genome's matching genes.

1. Mannose-1-Phosphate Guanylyltransferase, EC 2.7.7.13
   D-Mannose1-phosphate + GTP -> PPi + GDP-mannose  (cytosol)
   Genes: ful:C4N20_04100 or pdt:Prede_1217 or pdt:Prede_1661 or pet:PEIBARAKI_6548 or oho:Oweho_0134

2. GDP-D-mannose 4,6-dehydratase, EC 4.2.1.47
   GDP-mannose -> GDP-4-dehydro-D-rhamnose + H2O  (cytosol)
   Genes: pdt:Prede_2125

3. GDP-L-fucose synthase, EC 1.1.1.271
   NADPH + H+ + GDP-4-dehydro-D-rhamnose <-> GDP-L-fucose + NADP  (cytosol)
   Genes: pje:CRM71_10135

4. D-Allose-6-Phosphate Aldose-Ketose-Isomerase, EC 5.3.1.-
   D-Allose 6-phosphate <-> Allulose 6-phosphate  (cytosol)
   Genes: pdt:Prede_1739

5. alpha-D-Glucose aldose-ketose-isomerase, EC 5.3.1.5
   ALPHA-D-GLUCOSE <-> D-Fructose  (cytosol)
   Genes: pdt:Prede_1775

6. ATP:D-fructose 6-phosphotransferase, EC 2.7.1.1, 2.7.1.4
   ATP + D-Fructose <-> ADP + H+ + 6-O-phosphonato-beta-D-fructofuranose  (cytosol)
   Genes: pdt:Prede_1504 or pit:PIN17_A0136

7. D-mannose-6-phosphate aldose-ketose-isomerase, EC 5.3.1.8
   D-mannose-6-phosphate <-> 6-O-phosphonato-beta-D-fructofuranose  (cytosol)
   Genes: pru:PRU_2880

8. Diphosphate:Beta-D-Fructose-6-Phosphate 1-Phosphotransferase, EC 2.7.1.90
   PPi + 6-O-phosphonato-beta-D-fructofuranose <-> Phosphate + H+ + 1,6-di-O-phosphonato-beta-D-fructofuranose  (cytosol)
   Genes: pdt:Prede_1880

9. D-Mannitol:NAD+ 2-oxidoreductase, EC 1.1.1.11, 1.1.1.124, 1.1.1.138
   D-Mannitol + NAD <-> NADH + H+ + D-Fructose  (cytosol)
   Genes: boa:Bovatus_02281

10. beta-D-Fructan fructohydrolase, EC 3.2.1.80
   Levan + H2O <-> D-Fructose  (cytosol)
   Genes: marf:CJ739_2575

11. D-Mannose 6-phosphate 1,6-phosphomutase, EC 5.4.2.8
   D-Mannose1-phosphate <-> D-mannose-6-phosphate  (cytosol)
   Genes: oho:Oweho_0134 or pdt:Prede_0474

12. L-Rhamnose ketol-isomerase, EC 5.3.1.14
   alpha-L-Rhamnose <-> L-Rhamnulose  (cytosol)
   Genes: pdt:Prede_0971

13. ATP:L-rhamnulose 1-phosphotransferase, EC 2.7.1.5
   L-Rhamnulose + ATP <-> ADP + H+ + L-Rhamnulose 1-phosphate  (cytosol)
   Genes: pdt:Prede_0972

14. L-Rhamnulose-1-phosphate lactaldehyde-lyase, EC 4.1.2.19
   L-Rhamnulose 1-phosphate <-> L-Lactaldehyde + Glycerone-phosphate  (cytosol)
   Genes: pdt:Prede_0964

15. D-Fructose 1-phosphate D-glyceraldehyde-3-phosphate-lyase, EC 4.1.2.13
   D-fructose-1-phosphate <-> D-Glyceraldehyde + Glycerone-phosphate  (cytosol)
   Genes: pdt:Prede_0276